peptidoglycan recycling I in an organism or community that the file does not name
Subsystem of GCA_036503815.1 (dienerlab/2026_strain_course), a genome-scale metabolic model of an organism or community that the file does not name. It holds 24 reactions and 18 genes.

reaction | equation | compartment | EC | gene rule | PMID
rxn00016_c0: chitobiose N-acetylglucosaminohydrolase | H2O + Chitobiose -> 2 N-Acetyl-D-glucosamine | cytosol | 3.2.1.52 | AP027764_1_2720 | -
rxn01485_c0: D-Glucosamine 1-phosphate 1,6-phosphomutase | D-Glucosamine1-phosphate <-> D-Glucosamine phosphate | cytosol | 5.4.2.10 | AP027764_1_591 | -
rxn02495_c0: beta-D-Galactosyl-1,4-beta-D-glucosylceramide N-acetylhexosaminohydrolase | H2O + GA2 -> LacCer + N-Acetyl-D-chondrosamine | cytosol | 3.2.1.52 | AP027764_1_2720 | -
rxn02875_c0: N-Acetylmuramoyl-Ala amidohydrolase | H2O + N-Acetylmuramoyl-Ala <-> L-Alanine + N-Acetyl-D-muramoate | cytosol | 3.5.1.28 | AP027764_1_1378 or AP027764_1_1383 or AP027764_1_2958 or AP027764_1_3712 or AP027764_1_4100 or AP027764_1_968 | -
rxn02922_c0: Trihexosylceramide N-acetylhexosaminohydrolase | H2O + Globoside -> N-Acetyl-D-chondrosamine + Trihexosylceramide | cytosol | 3.2.1.52 | AP027764_1_2720 | -
rxn03504_c0: N-Acetyl-D-galactosamine 6-phosphate amidohydrolase | H2O + N-Acetyl-D-galactosamine 6-phosphate <-> Acetate + D-Galactosamine 6-phosphate | cytosol | 3.5.1.25 | AP027764_1_3157 or AP027764_1_628 | -
rxn03638_c0: Acetyl-CoA:D-glucosamine-1-phosphate N-acetyltransferase | Acetyl-CoA + D-Glucosamine1-phosphate -> H+ + CoA + N-Acetyl-D-glucosamine1-phosphate | cytosol | 2.3.1.157 | AP027764_1_4527 | -
rxn00293_c0: UTP:N-acetyl-alpha-D-glucosamine-1-phosphate uridylyltransferase | UTP + N-Acetyl-D-glucosamine1-phosphate <-> PPi + UDP-N-acetylglucosamine | cytosol | 2.7.7.23 | AP027764_1_4527 | -
rxn00461_c0: Phosphoenolpyruvate:UDP-N-acetyl-D-glucosamine 1-carboxyvinyl-transferase | Phosphoenolpyruvate + UDP-N-acetylglucosamine -> Phosphate + UDP-N-acetylglucosamine enolpyruvate | cytosol | 2.5.1.7 | AP027764_1_578 | -
rxn02284_c0: UDP-N-acetylmuramate:NADP+ oxidoreductase | H+ + NADH + UDP-N-acetylglucosamine enolpyruvate -> NAD + UDP-MurNAc | cytosol | 1.3.1.98 | AP027764_1_4284 | -
rxn02285_c0: UDP-N-acetylmuramate:NADP+ oxidoreductase | H+ + NADPH + UDP-N-acetylglucosamine enolpyruvate -> NADP + UDP-MurNAc | cytosol | 1.3.1.98 | AP027764_1_4284 | -
rxn06737_c0: N-Acetyl-D-galactosaminyl-(N-acetylneuraminyl)-D-galactosyl-D- glucosylceramide N-acetylhexosaminohydrolase | H2O + GM2 -> N-Acetyl-D-chondrosamine + GM3 | cytosol | 3.2.1.52 | AP027764_1_2720 | -
rxn08044_c0: N-acetylmuramate 6-phosphate hydro-lyase (N-acetyl-D-glucosamine 6-phosphate forming) | H2O + MurNAc 6-phosphate -> H+ + D-Lactate + N-Acetyl-D-glucosamine 6-phosphate | cytosol | 4.2.1.126 | AP027764_1_1385 | -
rxn01484_c0: N-Acetyl-D-glucosamine-6-phosphate amidohydrolase | H2O + N-Acetyl-D-glucosamine 6-phosphate -> Acetate + D-Glucosamine phosphate | cytosol | 3.5.1.25 | AP027764_1_3157 or AP027764_1_628 | -
rxn08926_c0: murein L,D-carboxypeptidase (murein5px4p) (periplasm) | H2O + two disacharide linked murein units, pentapeptide crosslinked tetrapeptide (A2pm->D-ala) (middle of chain) <-> Ala-Ala + two disacharide linked murein units, tripeptide crosslinked tetrapeptide (A2pm->D-ala) (middle of chain) | cytosol | 3.4.17.13 | AP027764_1_1615 or AP027764_1_2219 or AP027764_1_2656 or AP027764_1_2901 | -
rxn08928_c0: murein L,D-carboxypeptidase (murein5p5p) (periplasm) | H2O + two linked disacharide pentapeptide murein units (uncrosslinked, middle of chain) <-> Ala-Ala + two linked disacharide pentapeptide and tripeptide murein units (uncrosslinked, middle of chain) | cytosol | 3.4.17.13 | AP027764_1_1615 or AP027764_1_2219 or AP027764_1_2656 or AP027764_1_2901 | -
rxn08927_c0: murein L,D-carboxypeptidase (murein4p4p) (periplasm) | H2O + two linked disacharide tetrapeptide murein units (uncrosslinked, middle of chain) <-> D-Alanine + two linked disacharide tetrapeptide and tripeptide murein units (uncrosslinked, middle of chain) | cytosol | 3.4.17.13 | AP027764_1_1615 or AP027764_1_2219 or AP027764_1_2656 or AP027764_1_2901 | -
rxn08929_c0: murein L,D-carboxypeptidase (murein4p3p) (periplasm) | H2O + two linked disacharide tetrapeptide and tripeptide murein units (uncrosslinked, middle of chain) <-> D-Alanine + two linked disacharide tripeptide murein units (uncrosslinked, middle of chain) | cytosol | 3.4.17.13 | AP027764_1_1615 or AP027764_1_2219 or AP027764_1_2656 or AP027764_1_2901 | -
rxn08930_c0: murein L,D-carboxypeptidase (murein5px3p) (periplasm) | H2O + two disacharide linked murein units, pentapeptide corsslinked tripeptide (A2pm->A2pm) (middle of chain) -> Ala-Ala + two disacharide linked murein units, tripeptide crosslinked tripeptide (A2pm->A2pm) (middle of chain) | cytosol | 3.4.17.13 | AP027764_1_1615 or AP027764_1_2219 or AP027764_1_2656 or AP027764_1_2901 | -
rxn15005_c0: chitobiose N-acetylglucosaminohydrolase | H2O + Chitobiose -> 2 N-Acetyl-beta-D-glucosamine | cytosol | 3.2.1.52 | AP027764_1_2720 | -
rxn15406_c0: beta-D-Galactosyl-1,4-beta-D-glucosylceramide N-acetylhexosaminohydrolase | H2O + GA2 -> LacCer + N-Acetyl-beta-D-galactosamine | cytosol | 3.2.1.52 | AP027764_1_2720 | -
rxn15451_c0: Trihexosylceramide N-acetylhexosaminohydrolase | H2O + Globoside -> Trihexosylceramide + N-Acetyl-beta-D-galactosamine | cytosol | 3.2.1.52 | AP027764_1_2720 | -
rxn15478_c0: N-Acetyl-D-galactosaminyl-(N-acetylneuraminyl)-D-galactosyl-D- glucosylceramide N-acetylhexosaminohydrolase | H2O + GM2 -> GM3 + N-Acetyl-beta-D-galactosamine | cytosol | 3.2.1.52 | AP027764_1_2720 | -
rxn15745_c0: N-acetylmuramate 6-phosphate hydro-lyase (N-acetyl-D-glucosamine 6-phosphate forming) | H2O + 2-acetamido-3-O-[(1R)-1-carboxylatoethyl]-2-deoxy-6-O-phosphonato-beta-D-glucopyranose -> D-Lactate + N-Acetyl-D-glucosamine 6-phosphate | cytosol | 4.2.1.126 | AP027764_1_1385 | -